Arginine and proline metabolism - Streptococcus salivarius 57.I
KEGG pathway stf00330
Organism: Streptococcus salivarius 57.I (Prokaryotes > Bacteria > Bacilli > Streptococcus)
Projected from a reference pathway through KEGG orthologs, so not all of it need apply to this organism.
Class: Metabolism > Amino acid metabolism

## Proline biosynthesis, glutamate => proline (module M00015, complete in this genome)
1. L-Glutamate => L-Glutamyl 5-phosphate. ATP + L-Glutamate <=> ADP + L-Glutamyl 5-phosphate (R00239, EC 2.7.2.11). Catalysed by glutamate 5-kinase: proB (Ssal_00330).
2. L-Glutamyl 5-phosphate => L-Glutamate 5-semialdehyde. L-Glutamate 5-semialdehyde + Orthophosphate + NADP+ <=> L-Glutamyl 5-phosphate + NADPH + H+ (R03313, EC 1.2.1.41). Catalysed by glutamate-5-semialdehyde dehydrogenase: proA (Ssal_00331).
3. L-Glutamate 5-semialdehyde <=> (S)-1-Pyrroline-5-carboxylate. L-Glutamate 5-semialdehyde <=> (S)-1-Pyrroline-5-carboxylate + H2O (R03314). Non-enzymatic.
4. (S)-1-Pyrroline-5-carboxylate <=> L-Proline. L-Proline + NADP+ <=> (S)-1-Pyrroline-5-carboxylate + NADPH + H+ (R01251, EC 1.5.1.2). Catalysed by pyrroline-5-carboxylate reductase: proC (Ssal_00155).

## Further reactions
  (S)-1-Pyrroline-5-carboxylate <=> L-Proline. L-Proline + NAD+ <=> (S)-1-Pyrroline-5-carboxylate + NADH + H+ (R01248, EC 1.5.1.2). Catalysed by pyrroline-5-carboxylate reductase: proC.
  L-1-Pyrroline-3-hydroxy-5-carboxylate => Hydroxyproline. Hydroxyproline + NAD+ <=> L-1-Pyrroline-3-hydroxy-5-carboxylate + NADH + H+ (R03291, EC 1.5.1.2). Catalysed by pyrroline-5-carboxylate reductase: proC.
  L-1-Pyrroline-3-hydroxy-5-carboxylate => Hydroxyproline. Hydroxyproline + NADP+ <=> L-1-Pyrroline-3-hydroxy-5-carboxylate + NADPH + H+ (R03293, EC 1.5.1.2). Catalysed by pyrroline-5-carboxylate reductase: proC.

## Modules complete in this genome
  Proline biosynthesis, glutamate => proline (M00015)
